Pathway: D-Amino acid metabolism - Salmonella enterica subsp. enterica serovar Typhimurium UK-1
KEGG pathway sej00470
Organism: Salmonella enterica subsp. enterica serovar Typhimurium UK-1 (Prokaryotes > Bacteria > Enterobacteria > Salmonella)
Projected from a reference pathway through KEGG orthologs, so not all of it need apply to this organism.
Class: Metabolism > Metabolism of other amino acids

Reactions
* D-Ornithine => Putrescine. D-Ornithine <=> Putrescine + CO2 (R12304, EC 4.1.1.116). Catalysed by D-ornithine/D-lysine decarboxylase: STMUK_2390.
* L-Arginine <=> D-Arginine (R00567, EC 5.1.1.10). Catalysed by amino-acid racemase: ygeA (STMUK_3003).
* L-Alanine <=> D-Alanine (R00401, EC 5.1.1.1). Catalysed by alanine racemase: dadX (STMUK_1774), alr (STMUK_4232).
* D-Alanine => D-Alanyl-D-alanine. ATP + 2 D-Alanine <=> ADP + Orthophosphate + D-Alanyl-D-alanine (R01150, EC 6.3.2.4). Catalysed by D-alanine-D-alanine ligase: ddl (STMUK_0386), ddl (STMUK_0132).
* L-Aspartate <=> D-Aspartate (R00491, EC 5.1.1.13). Catalysed by aspartate racemase: STMUK_4497.
* L-Glutamine <=> D-Glutamine (R00579, EC 5.1.1.10). Catalysed by amino-acid racemase: ygeA.
* D-Glutamine => D-Glutamate. D-Glutamine + H2O <=> D-Glutamate + Ammonia (R01579, EC 3.5.1.2). Catalysed by glutaminase: yneH (STMUK_1490).
* D-Glutamate => UDP-N-acetylmuramoyl-L-alanyl-D-glutamate. ATP + UDP-N-acetylmuramoyl-L-alanine + D-Glutamate <=> ADP + Orthophosphate + UDP-N-acetylmuramoyl-L-alanyl-D-glutamate (R02783, EC 6.3.2.9). Catalysed by UDP-N-acetylmuramoylalanine--D-glutamate ligase: murD (STMUK_0128).
* N-Acetyl-D-glutamate <=> N-Acetyl-L-glutamate (R13097, EC 5.1.1.25). Catalysed by L-Ala-D/L-Glu epimerase / N-acetyl-D-glutamate racemase: ycjG (STMUK_1649).
* L-Glutamate <=> D-Glutamate (R00260, EC 5.1.1.3). Catalysed by glutamate racemase: murI (STMUK_4115).
* L-Serine <=> D-Serine (R00589, EC 5.1.1.10). Catalysed by amino-acid racemase: ygeA.
* D-Serine <=> Pyruvate. D-Serine <=> Pyruvate + Ammonia (R00221, EC 4.3.1.18). Catalysed by D-serine dehydratase: dsdA (STMUK_3790).
* L-Ornithine <=> D-Ornithine (R00672, EC 5.1.1.10, 5.1.1.12). Catalysed by ornithine racemase: STMUK_2388; amino-acid racemase: ygeA.
* D-Phenylalanine => Phenylpyruvate. D-Phenylalanine + H2O + Quinone <=> Phenylpyruvate + Ammonia + Hydroquinone (R01374, EC 1.4.5.1). Catalysed by D-amino-acid dehydrogenase: dadA (STMUK_1775).
* L-Cysteine <=> D-Cysteine (R00903, EC 5.1.1.10). Catalysed by amino-acid racemase: ygeA.
* D-Cysteine => Pyruvate. D-Cysteine + H2O <=> Hydrogen sulfide + Ammonia + Pyruvate (R01874, EC 4.4.1.15). Catalysed by D-cysteine desulfhydrase: yedO (STMUK_1932).
* LL-2,6-Diaminoheptanedioate <=> meso-2,6-Diaminoheptanedioate (R02735, EC 5.1.1.7). Catalysed by diaminopimelate epimerase: dapF (STMUK_3932).
* meso-2,6-Diaminoheptanedioate => L-Lysine. meso-2,6-Diaminoheptanedioate <=> L-Lysine + CO2 (R00451, EC 4.1.1.20). Catalysed by diaminopimelate decarboxylase: lysA (STMUK_3001).
* L-Lysine <=> D-Lysine (R00460, EC 5.1.1.10). Catalysed by amino-acid racemase: ygeA.
* D-Lysine => Cadaverine. D-Lysine <=> Cadaverine + CO2 (R12305, EC 4.1.1.116). Catalysed by D-ornithine/D-lysine decarboxylase: STMUK_2390.
